One subsystem of Path2Models BMID000000140630, a genome-scale metabolic model of Streptococcus pyogenes MGAS15252: 2 reactions and 4 genes.
The model assigns no subsystems; reactions are grouped by the KEGG pathway of their KEGG reaction, so a group may be only a fragment of its pathway. Arrows are two-way because the pipeline did not curate directions.

- CoA + acetoacetyl-CoA(4-) ⇌ 2 acetyl-CoA(4-) in the intracellular. Acetyl-CoA:acetyl-CoA C-acetyltransferase (EC 2.3.1.16, 2.3.1.9), encoded by MGAS15252_0155 or MGAS15252_0461 or MGAS15252_1240.
- H2O + indole-3-acetamide ⇌ NH4(+) + indole-3-acetate in the intracellular. Indole-3-acetamide amidohydrolase (EC 3.5.1.4), encoded by MGAS15252_0730.

Genes: MGAS15252_0155, MGAS15252_0461, MGAS15252_1240, MGAS15252_0730

Subsystem: Tryptophan metabolism